Metabolic pathways - Streptococcus thermophilus ND03 (part 3 of 4)
KEGG pathway stn01100
Organism: Streptococcus thermophilus ND03 (Prokaryotes > Bacteria > Bacilli > Streptococcus)
Genes are placed on KEGG's reference pathway by orthology. The organism may not use every step.

## Cysteine biosynthesis, methionine => cysteine (module M00609, partly present)
Step 5: L-Homocysteine <=> L-Cystathionine. Reaction R10305. No gene is listed for this step.
Step 6: L-Cystathionine <=> L-Cysteine. Reaction R01001. No gene is listed for this step.

## Glutathione biosynthesis, glutamate => glutathione (module M00118, partly present)
Step 1: L-Glutamate <=> gamma-L-Glutamyl-L-cysteine. ATP + L-Glutamate + L-Cysteine <=> ADP + Orthophosphate + gamma-L-Glutamyl-L-cysteine (R00894, EC 6.3.2.2). Catalysed by glutamate---cysteine ligase: STND_1346.
Step 2: gamma-L-Glutamyl-L-cysteine <=> Glutathione. ATP + gamma-L-Glutamyl-L-cysteine + Glycine <=> ADP + Orthophosphate + Glutathione (R00497, EC 6.3.2.3). Catalysed by glutamate---cysteine ligase / glutathione synthase: STND_1346.

## Glycogen degradation, glycogen => glucose-6P (module M00855, partly present)
Step 1: Starch <=> D-Glucose 1-phosphate. Starch + Orthophosphate <=> Amylose + D-Glucose 1-phosphate (R02111, EC 2.4.1.1). Catalysed by glycogen phosphorylase: STND_0970; 4-alpha-glucanotransferase: STND_0971.
Step 2: D-Glucose 1-phosphate <=> D-Glucose 6-phosphate (R08639, EC 5.4.2.2). Catalysed by phosphoglucomutase: STND_0778.

## Further reactions
- Catechol <=> 2-Hydroxymuconate semialdehyde. Catechol + Oxygen <=> 2-Hydroxymuconate semialdehyde (R00816, EC 1.13.11.2). Catalysed by catechol 2,3-dioxygenase: STND_1290.
- 2-Hydroxymuconate <=> gamma-Oxalocrotonate (R03966, EC 5.3.2.6). Catalysed by 4-oxalocrotonate tautomerase: STND_1048.
- 4-Methylcatechol <=> 2-Hydroxy-5-methyl-cis,cis-muconic semialdehyde. 4-Methylcatechol + Oxygen <=> 2-Hydroxy-5-methyl-cis,cis-muconic semialdehyde (R05295, EC 1.13.11.2). Catalysed by catechol 2,3-dioxygenase: STND_1290.
- 2-Hydroxy-5-methyl-cis,cis-muconate <=> 2-Oxo-5-methyl-cis-muconate (R05389, EC 5.3.2.6). Catalysed by 4-oxalocrotonate tautomerase: STND_1048.
- Phosphoenolpyruvate <=> Oxaloacetate. Orthophosphate + Oxaloacetate <=> H2O + Phosphoenolpyruvate + CO2 (R00345, EC 4.1.1.31). Catalysed by phosphoenolpyruvate carboxylase: STND_0708.
- 2-Oxoglutarate <=> L-Glutamate. L-Glutamate + NADP+ + H2O <=> 2-Oxoglutarate + Ammonia + NADPH + H+ (R00248, EC 1.4.1.4). Catalysed by glutamate dehydrogenase (NADP+): STND_0425.
- 5'-Methylthioadenosine <=> 5-Methylthio-D-ribose. 5'-Methylthioadenosine + H2O <=> Adenine + 5-Methylthio-D-ribose (R01401, EC 3.2.2.9). Catalysed by adenosylhomocysteine nucleosidase: STND_0563.
- D-Glycerate <=> 2-Phospho-D-glycerate. D-Glycerate + ATP <=> 2-Phospho-D-glycerate + ADP (R08572, EC 2.7.1.165). Catalysed by glycerate 2-kinase: STND_0632.
- alpha-D-Glucose 6-phosphate <=> beta-D-Glucose 6-phosphate (R02739, EC 5.3.1.9). Catalysed by glucose-6-phosphate isomerase: STND_0195.
- L-Glutamate <=> L-Glutamyl-tRNA(Glu). tRNA(Glu) + L-Glutamate + ATP <=> L-Glutamyl-tRNA(Glu) + Diphosphate + AMP (R05578, EC 6.1.1.24). Catalysed by nondiscriminating glutamyl-tRNA synthetase: STND_1751.
- Protoporphyrin <=> Heme. Protoporphyrin + Fe2+ <=> Heme + 2 H+ (R00310, EC 4.98.1.1). Catalysed by protoporphyrin/coproporphyrin ferrochelatase: STND_0897.
- 2-Phosphoglycolate <=> Glycolate. 2-Phosphoglycolate + H2O <=> Glycolate + Orthophosphate (R01334, EC 3.1.3.18). Catalysed by phosphoglycolate phosphatase: STND_0905.
- Glycine <=> Ammonia. Glycine + Tetrahydrofolate + NAD+ <=> 5,10-Methylenetetrahydrofolate + Ammonia + CO2 + NADH + H+ (R01221, EC 1.4.1.27). Catalysed by dihydrolipoyl dehydrogenase: STND_0985.
- Guanosine <=> alpha-D-Ribose 1-phosphate. Guanosine + Orthophosphate <=> Guanine + alpha-D-Ribose 1-phosphate (R02147, EC 2.4.2.1). Catalysed by purine-nucleoside phosphorylase: STND_1040; purine-nucleoside phosphorylase: STND_1035.
- 5-Amino-6-(5'-phospho-D-ribitylamino)uracil <=> 5-Amino-6-(1-D-ribitylamino)uracil. 5-Amino-6-(5'-phospho-D-ribitylamino)uracil + H2O <=> 5-Amino-6-(1-D-ribitylamino)uracil + Orthophosphate (R07280, EC 3.1.3.104). Catalysed by 5-amino-6-(5-phospho-D-ribitylamino)uracil phosphatase: STND_0325.
- Riboflavin <=> FMN. ATP + Riboflavin <=> ADP + FMN (R00549, EC 2.7.1.26). Catalysed by riboflavin kinase / FMN adenylyltransferase: STND_0953.
- FMN <=> FAD. ATP + FMN <=> Diphosphate + FAD (R00161, EC 2.7.7.2). Catalysed by riboflavin kinase / FMN adenylyltransferase: STND_0953.
- Adenylyl-[sulfur-carrier protein] <=> Thiocarboxy-[sulfur-carrier protein]. [Enzyme]-S-sulfanylcysteine + Adenylyl-[sulfur-carrier protein] + Reduced acceptor <=> AMP + Thiocarboxy-[sulfur-carrier protein] + [Enzyme]-cysteine + Acceptor (R07461, EC 2.8.1.4). Catalysed by tRNA uracil 4-sulfurtransferase: STND_0409.
- UDP-glucose <=> UDP-glucuronate. UDP-glucose + H2O + 2 NAD+ <=> UDP-glucuronate + 2 NADH + 2 H+ (R00286, EC 1.1.1.22). Catalysed by UDPglucose 6-dehydrogenase: STND_0047.
- Coproporphyrin III <=> Fe-coproporphyrin III. Fe-coproporphyrin III + 2 H+ <=> Coproporphyrin III + Fe2+ (R11329, EC 4.99.1.9). Catalysed by protoporphyrin/coproporphyrin ferrochelatase: STND_0897.
- Nicotinate D-ribonucleotide <=> Deamino-NAD+. ATP + Nicotinate D-ribonucleotide <=> Diphosphate + Deamino-NAD+ (R03005, EC 2.7.7.1, 2.7.7.18). Catalysed by nicotinate-nucleotide adenylyltransferase: STND_1555; HTH-type transcriptional regulator, transcriptional repressor of NAD biosynthesis genes: STND_0424.
- Deamino-NAD+ <=> NAD+. ATP + Deamino-NAD+ + Ammonia <=> AMP + Diphosphate + NAD+ (R00189, EC 6.3.1.5). Catalysed by NAD+ synthase: STND_0225.
- Oxaloacetate + Propanoyl-CoA <=> 2-Methylcitrate. 2-Methylcitrate + CoA <=> Propanoyl-CoA + Oxaloacetate + H2O (R00931, EC 2.3.3.5). Catalysed by 2-methylcitrate synthase: STND_1217.
- (Z)-But-2-ene-1,2,3-tricarboxylate <=> (2S,3R)-3-Hydroxybutane-1,2,3-tricarboxylate. (2S,3R)-3-Hydroxybutane-1,2,3-tricarboxylate <=> (Z)-But-2-ene-1,2,3-tricarboxylate + H2O (R04425, EC 4.2.1.99). Catalysed by aconitate hydratase A / 2-methylisocitrate dehydratase: STND_1218.
- L-Leucine <=> 4-Methyl-2-oxopentanoate. L-Leucine + 2-Oxoglutarate <=> 4-Methyl-2-oxopentanoate + L-Glutamate (R01090, EC 2.6.1.42). Catalysed by branched-chain amino acid aminotransferase: STND_0590.
- Enzyme N6-(dihydrolipoyl)lysine <=> Enzyme N6-(lipoyl)lysine. Enzyme N6-(dihydrolipoyl)lysine + NAD+ <=> Enzyme N6-(lipoyl)lysine + NADH + H+ (R07618, EC 1.8.1.4). Catalysed by dihydrolipoyl dehydrogenase: STND_0985.
- D-Fructose 6-phosphate <=> D-Mannose 6-phosphate. D-Mannose 6-phosphate <=> D-Fructose 6-phosphate (R00772, EC 5.3.1.8). Catalysed by mannose-6-phosphate isomerase: STND_1668.
- Pyruvate <=> L-Alanine. L-Alanine + 2-Oxoglutarate <=> Pyruvate + L-Glutamate (R00258, EC 2.6.1.2). Catalysed by alanine-synthesizing transaminase: STND_1571.
- Anthraniloyl-CoA <=> 2-Methylquinolin-4-ol. Anthraniloyl-CoA + 2 Malonyl-CoA <=> 2-Methylquinolin-4-ol + 3 CO2 + 3 CoA (R12049, EC 2.3.1.-). Catalysed by acyl carrier protein: STND_0026, STND_0375.
- Indoleglycerol phosphate <=> Indole. Indoleglycerol phosphate <=> Indole + D-Glyceraldehyde 3-phosphate (R02340, EC 4.2.1.20). Catalysed by tryptophan synthase alpha chain: STND_1521; tryptophan synthase beta chain: STND_1522.
- 2-Dehydropantoate <=> (R)-Pantoate. (R)-Pantoate + NADP+ <=> 2-Dehydropantoate + NADPH + H+ (R02472, EC 1.1.1.169). Catalysed by 2-dehydropantoate 2-reductase: STND_0098.
- 5,10-Methylenetetrahydrofolate <=> 5-Methyltetrahydrofolate. 5-Methyltetrahydrofolate + NAD+ <=> 5,10-Methylenetetrahydrofolate + NADH + H+ (R07168, EC 1.5.1.54). Catalysed by methylenetetrahydrofolate reductase (NADH): STND_0777.
- 2-Oxo-3-hydroxy-4-phosphobutanoate <=> O-Phospho-4-hydroxy-L-threonine. O-Phospho-4-hydroxy-L-threonine + 2-Oxoglutarate <=> 2-Oxo-3-hydroxy-4-phosphobutanoate + L-Glutamate (R05085, EC 2.6.1.52). Catalysed by phosphoserine aminotransferase: STND_1463.
- D-Glyceraldehyde 3-phosphate <=> 3-Phospho-D-glycerate. D-Glyceraldehyde 3-phosphate + NADP+ + H2O <=> 3-Phospho-D-glycerate + NADPH + H+ (R01058, EC 1.2.1.9). Catalysed by glyceraldehyde-3-phosphate dehydrogenase (NADP+): STND_1212.
- Adenosine <=> Inosine. Adenosine + H2O <=> Inosine + Ammonia (R01560, EC 3.5.4.4). Catalysed by adenosine deaminase: STND_0738.
- Inosine <=> Hypoxanthine. Inosine + Orthophosphate <=> Hypoxanthine + alpha-D-Ribose 1-phosphate (R01863, EC 2.4.2.1). Catalysed by purine-nucleoside phosphorylase: STND_1040; purine-nucleoside phosphorylase: STND_1035.
- Thiamin monophosphate <=> Thiamine. Thiamin monophosphate + H2O <=> Thiamine + Orthophosphate (R02135, EC 3.1.3.100). Catalysed by ribosome biogenesis GTPase / thiamine phosphate phosphatase: STND_1734.
- Thiamine <=> Thiamin diphosphate. ATP + Thiamine <=> AMP + Thiamin diphosphate (R00619, EC 2.7.6.2). Catalysed by thiamine pyrophosphokinase: STND_1732.
- L-Histidine <=> Urocanate. L-Histidine <=> Urocanate + Ammonia (R01168, EC 4.3.1.3). Catalysed by histidine ammonia-lyase: STND_1259.
- Urocanate <=> 4-Imidazolone-5-propanoate. 4-Imidazolone-5-propanoate <=> Urocanate + H2O (R02914, EC 4.2.1.49). Catalysed by urocanate hydratase: STND_1261.
- L-Threonine <=> 2-Oxobutanoate. L-Threonine <=> 2-Oxobutanoate + Ammonia (R00996, EC 4.3.1.19). Catalysed by threonine dehydratase: STND_0154.
- 7,8-Dihydroneopterin 3'-triphosphate <=> 6-Pyruvoyltetrahydropterin. 7,8-Dihydroneopterin 3'-triphosphate <=> 6-Pyruvoyltetrahydropterin + Triphosphate (R04286, EC 4.2.3.12). Catalysed by 6-pyruvoyltetrahydropterin/6-carboxytetrahydropterin synthase: STND_0813.
- Ammonia <=> L-Glutamine. ATP + L-Glutamate + Ammonia <=> ADP + Orthophosphate + L-Glutamine (R00253, EC 6.3.1.2). Catalysed by glutamine synthetase: STND_1712.
- L-Aspartate <=> beta-Alanine. L-Aspartate <=> beta-Alanine + CO2 (R00489, EC 4.1.1.15). Catalysed by glutamate decarboxylase: STND_0388.
- O-Phospho-L-homoserine <=> L-Threonine. O-Phospho-L-homoserine + H2O <=> L-Threonine + Orthophosphate (R01466, EC 4.2.3.1). Catalysed by threonine synthase: STND_1818.
- L-Serine <=> Pyruvate. L-Serine <=> Pyruvate + Ammonia (R00220, EC 4.3.1.19). Catalysed by threonine dehydratase: STND_0154.
- Decaprenol phosphate + UDP-N-acetyl-D-glucosamine <=> GlcNAc-pyrophosphoryldecaprenol. UDP-N-acetyl-D-glucosamine + Decaprenol phosphate <=> UMP + GlcNAc-pyrophosphoryldecaprenol (R12075, EC 2.7.8.35). Catalysed by UDP-GlcNAc:undecaprenyl-phosphate/decaprenyl-phosphate GlcNAc-1-phosphate transferase: STND_0166.
- 1D-myo-Inositol 3-phosphate <=> myo-Inositol. 1D-myo-Inositol 3-phosphate + H2O <=> myo-Inositol + Orthophosphate (R01187, EC 3.1.3.25). Catalysed by myo-inositol-1(or 4)-monophosphatase: STND_0956.
- Agmatine <=> Putrescine. Agmatine + H2O <=> Putrescine + Urea (R01157, EC 3.5.3.11). Catalysed by agmatinase: STND_0887.
- Dihydrolipoylprotein <=> Lipoylprotein. Dihydrolipoylprotein + NAD+ <=> Lipoylprotein + NADH + H+ (R03815, EC 1.8.1.4). Catalysed by dihydrolipoyl dehydrogenase: STND_0985.
- 1-Acyl-sn-glycerol 3-phosphate <=> Phosphatidate. Phosphatidate + CoA <=> 1-Acyl-sn-glycerol 3-phosphate + Acyl-CoA (R02241, EC 2.3.1.51). Catalysed by 1-acyl-sn-glycerol-3-phosphate acyltransferase: STND_1497.
- (S)-1-Pyrroline-5-carboxylate <=> L-Proline. L-Proline + NAD+ <=> (S)-1-Pyrroline-5-carboxylate + NADH + H+ (R01248, EC 1.5.1.2). Catalysed by pyrroline-5-carboxylate reductase: STND_1790.
- L-Glutamate <=> 4-Aminobutanoate. L-Glutamate <=> 4-Aminobutanoate + CO2 (R00261, EC 4.1.1.15). Catalysed by glutamate decarboxylase: STND_0388.
- Phosphatidate <=> CDP-diacylglycerol. CTP + Phosphatidate <=> Diphosphate + CDP-diacylglycerol (R01799, EC 2.7.7.41). Catalysed by phosphatidate cytidylyltransferase: STND_0199.
- L-Arogenate <=> L-Phenylalanine. L-Arogenate <=> L-Phenylalanine + H2O + CO2 (R00691, EC 4.2.1.51). Catalysed by prephenate dehydratase: STND_0647.
- D-Ribose 5-phosphate <=> 5-Phospho-alpha-D-ribose 1-diphosphate. ATP + D-Ribose 5-phosphate <=> AMP + 5-Phospho-alpha-D-ribose 1-diphosphate (R01049, EC 2.7.6.1). Catalysed by ribose-phosphate pyrophosphokinase: STND_0021, STND_1393.
- 2-Oxoadipate <=> Glutaryl-CoA. 2-Oxoadipate + CoA + NAD+ <=> Glutaryl-CoA + CO2 + NADH + H+ (R01933, EC 1.2.1.-). Catalysed by dihydrolipoyl dehydrogenase: STND_0985.
- Malonyl-[acyl-carrier protein] + Hexadecanoyl-[acp] <=> 3-Oxostearoyl-[acp]. Hexadecanoyl-[acp] + Malonyl-[acyl-carrier protein] <=> 3-Oxostearoyl-[acp] + Acyl-carrier protein + CO2 (R07762, EC 2.3.1.179). Catalysed by 3-oxoacyl-[acyl-carrier-protein] synthase II: STND_0379.
- 3-Oxostearoyl-[acp] <=> (3R)-3-Hydroxyoctadecanoyl-[acyl-carrier protein]. 3-Oxostearoyl-[acp] + NADPH + H+ <=> (3R)-3-Hydroxyoctadecanoyl-[acyl-carrier protein] + NADP+ (R07763, EC 1.1.1.100). Catalysed by 3-oxoacyl-[acyl-carrier protein] reductase: STND_0378.
- (3R)-3-Hydroxyoctadecanoyl-[acyl-carrier protein] <=> (2E)-Octadecenoyl-[acp]. (3R)-3-Hydroxyoctadecanoyl-[acyl-carrier protein] <=> (2E)-Octadecenoyl-[acp] + H2O (R07764, EC 2.3.1.-, 4.2.1.-). Catalysed by 3-hydroxyacyl-[acyl-carrier-protein] dehydratase: STND_0381.
- (2E)-Octadecenoyl-[acp] <=> Octadecanoyl-[acyl-carrier protein]. (2E)-Octadecenoyl-[acp] + NADH + H+ <=> Octadecanoyl-[acyl-carrier protein] + NAD+ (R07765, EC 1.3.1.9). Catalysed by enoyl-[acyl-carrier protein] reductase II: STND_0376.
- Octanoic acid <=> [Lipoyl-carrier protein E2]-N6-octanoyl-L-lysine. ATP + Octanoic acid + Lipoyl-carrier protein E2 <=> [Lipoyl-carrier protein E2]-N6-octanoyl-L-lysine + AMP + Diphosphate (R12429, EC 6.3.1.20). Catalysed by lipoate---protein ligase: STND_0967.
- Retinol <=> Retinal. Retinol + NAD+ <=> Retinal + NADH + H+ (R02124, EC 1.1.1.1). Catalysed by alcohol dehydrogenase, propanol-preferring: STND_0859.
- CoA <=> Acyl-carrier protein. CoA + Apo-[acyl-carrier protein] <=> Adenosine 3',5'-bisphosphate + Acyl-carrier protein (R01625, EC 2.7.8.7). Catalysed by holo-[acyl-carrier protein] synthase: STND_1663.
- Propanoyl-CoA <=> Propanoyl phosphate. Propanoyl-CoA + Orthophosphate <=> Propanoyl phosphate + CoA (R00921, EC 2.3.1.8). Catalysed by phosphate acetyltransferase: STND_1388.
- L-Glutamate <=> L-Glutamine. L-Glutamine + H2O <=> L-Glutamate + Ammonia (R00256, EC 6.3.5.5). Catalysed by carbamoyl-phosphate synthase large subunit: STND_0524; carbamoyl-phosphate synthase small subunit: STND_0523.
- 2-Oxoglutaramate <=> 2-Oxoglutarate. 2-Oxoglutaramate + H2O <=> 2-Oxoglutarate + Ammonia (R00269, EC 3.5.1.3). Catalysed by omega-amidase: STND_0459.
- L-Glutamate <=> D-Glutamate (R00260, EC 5.1.1.3). Catalysed by glutamate racemase: STND_0253.
- Pyridoxine <=> Pyridoxine phosphate. ATP + Pyridoxine <=> ADP + Pyridoxine phosphate (R01909, EC 2.7.1.35). Catalysed by pyridoxine kinase: STND_0124.
- Acetyl phosphate <=> Acetate. Acetyl phosphate + H2O <=> Acetate + Orthophosphate (R00317, EC 3.6.1.7). Catalysed by acylphosphatase: STND_0244.
- Pyruvate <=> Acetyl-CoA. Pyruvate + CoA + NAD+ <=> Acetyl-CoA + CO2 + NADH + H+ (R00209, EC 1.2.1.104). Catalysed by pyruvate dehydrogenase E1 component subunit alpha: STND_0988; pyruvate dehydrogenase E1 component subunit beta: STND_0987; dihydrolipoyl dehydrogenase: STND_0985; pyruvate dehydrogenase E2 component (dihydrolipoyllysine-residue acetyltransferase): STND_0986.
- Pyruvate <=> Acetyl-CoA. Acetyl-CoA + Formate <=> CoA + Pyruvate (R00212, EC 2.3.1.54). Catalysed by formate C-acetyltransferase: STND_1594.
- Pyruvate <=> (S)-Lactate. (S)-Lactate + NAD+ <=> Pyruvate + NADH + H+ (R00703, EC 1.1.1.27). Catalysed by L-lactate dehydrogenase: STND_0644, STND_1230.
- Pyruvate <=> L-Cysteine. L-Cysteine + H2O <=> Hydrogen sulfide + Pyruvate + Ammonia (R00782, EC 4.4.1.13). Catalysed by cysteine-S-conjugate beta-lyase: STND_0834; cysteine-S-conjugate beta-lyase: STND_0345.
- L-Cystine <=> Thiocysteine. L-Cystine + H2O <=> Pyruvate + Ammonia + Thiocysteine (R02408, EC 4.4.1.13). Catalysed by cysteine-S-conjugate beta-lyase: STND_0834; cysteine-S-conjugate beta-lyase: STND_0345.
- D-Alanine <=> D-Alanyl-D-alanine. ATP + 2 D-Alanine <=> ADP + Orthophosphate + D-Alanyl-D-alanine (R01150, EC 6.3.2.4). Catalysed by D-alanine-D-alanine ligase: STND_1517.
- D-Alanine <=> O-D-Alanyl-poly(ribitol phosphate). ATP + D-Alanine + Poly(ribitol phosphate) <=> AMP + Diphosphate + O-D-Alanyl-poly(ribitol phosphate) (R02718, EC 6.1.1.13). Catalysed by D-alanine--poly(phosphoribitol) ligase subunit 1: STND_0749; D-alanine--poly(phosphoribitol) ligase subunit 2: STND_0751.
- L-Cysteine + [Enzyme]-cysteine <=> [Enzyme]-S-sulfanylcysteine. [Enzyme]-cysteine + L-Cysteine <=> [Enzyme]-S-sulfanylcysteine + L-Alanine (R07460, EC 2.8.1.7). Catalysed by cysteine desulfurase: STND_0408, STND_1394.
- 3-Sulfino-L-alanine <=> Hypotaurine. 3-Sulfino-L-alanine <=> Hypotaurine + CO2 (R02466, EC 4.1.1.15). Catalysed by glutamate decarboxylase: STND_0388.
- Taurine <=> L-Cysteate. L-Cysteate <=> Taurine + CO2 (R01682, EC 4.1.1.15). Catalysed by glutamate decarboxylase: STND_0388.
- Phosphoenolpyruvate <=> Pyruvate. Nucleoside triphosphate + Pyruvate <=> NDP + Phosphoenolpyruvate (R02320, EC 2.7.1.40). Catalysed by pyruvate kinase: STND_1132.
- 2-Oxoglutarate <=> Succinyl-CoA. 2-Oxoglutarate + CoA + NAD+ <=> Succinyl-CoA + CO2 + NADH + H+ (R08549, EC 1.2.1.105). Catalysed by dihydrolipoyl dehydrogenase: STND_0985.
- 2-Hydroxy-6-oxoocta-2,4,7-trienoate <=> 3-Vinylcatechol. 3-Vinylcatechol + Oxygen <=> 2-Hydroxy-6-oxoocta-2,4,7-trienoate (R05404, EC 1.13.11.2). Catalysed by catechol 2,3-dioxygenase: STND_1290.
- GTP <=> Guanosine 3'-diphosphate 5'-triphosphate. ATP + GTP <=> AMP + Guanosine 3'-diphosphate 5'-triphosphate (R00429, EC 2.7.6.5). Catalysed by GTP diphosphokinase / guanosine-3',5'-bis(diphosphate) 3'-diphosphatase: STND_0149; GTP pyrophosphokinase: STND_1391.
- Guanosine 3',5'-bis(diphosphate) <=> GDP. Guanosine 3',5'-bis(diphosphate) + H2O <=> GDP + Diphosphate (R00336, EC 3.1.7.2). Catalysed by GTP diphosphokinase / guanosine-3',5'-bis(diphosphate) 3'-diphosphatase: STND_0149.
- GDP <=> GTP. GTP + Pyruvate <=> GDP + Phosphoenolpyruvate (R00430, EC 2.7.1.40). Catalysed by pyruvate kinase: STND_1132.
- Guanine <=> GMP. GMP + Diphosphate <=> Guanine + 5-Phospho-alpha-D-ribose 1-diphosphate (R01229, EC 2.4.2.22, 2.4.2.8). Catalysed by hypoxanthine phosphoribosyltransferase: STND_0012; xanthine phosphoribosyltransferase: STND_1279.
- Xanthine <=> Xanthosine 5'-phosphate. Xanthosine 5'-phosphate + Diphosphate <=> Xanthine + 5-Phospho-alpha-D-ribose 1-diphosphate (R02142, EC 2.4.2.22, 2.4.2.8). Catalysed by hypoxanthine phosphoribosyltransferase: STND_0012; xanthine phosphoribosyltransferase: STND_1279.
- Xanthosine <=> Xanthine. Xanthosine + Orthophosphate <=> Xanthine + alpha-D-Ribose 1-phosphate (R02297, EC 2.4.2.1). Catalysed by purine-nucleoside phosphorylase: STND_1040; purine-nucleoside phosphorylase: STND_1035.
- dGTP <=> dGMP. dGTP + H2O <=> dGMP + Diphosphate (R01855, EC 3.6.1.-). Catalysed by XTP/dITP diphosphohydrolase: STND_0254.
- Deoxyguanosine <=> Guanine. Deoxyguanosine + Orthophosphate <=> Guanine + 2-Deoxy-D-ribose 1-phosphate (R01969, EC 2.4.2.1). Catalysed by purine-nucleoside phosphorylase: STND_1040; purine-nucleoside phosphorylase: STND_1035.
- GTP <=> dGTP. GTP + Formate <=> dGTP + CO2 + H2O (R11633, EC 1.1.98.6). Catalysed by ribonucleoside-triphosphate reductase (formate): STND_1908.
- Dihydrofolate <=> Folate. Dihydrofolate + NAD+ <=> Folate + NADH + H+ (R02235, EC 1.5.1.3). Catalysed by dihydrofolate reductase: STND_0579.
- Folate <=> Tetrahydrofolate. Tetrahydrofolate + 2 NAD+ <=> Folate + 2 NADH + 2 H+ (R00937, EC 1.5.1.3). Catalysed by dihydrofolate reductase: STND_0579.
- Folinic acid <=> 5,10-Methenyltetrahydrofolate. ATP + Folinic acid + H+ <=> ADP + Orthophosphate + 5,10-Methenyltetrahydrofolate (R02301, EC 6.3.3.2). Catalysed by 5-formyltetrahydrofolate cyclo-ligase: STND_1774.
- Tetrahydrofolate <=> 10-Formyltetrahydrofolate. L-Methionyl-tRNA + 10-Formyltetrahydrofolate <=> Tetrahydrofolate + N-Formylmethionyl-tRNA (R03940, EC 2.1.2.9). Catalysed by methionyl-tRNA formyltransferase: STND_1360.
- Tetrahydrofolate <=> 5,10-Methenyltetrahydrofolate. 5'-Phosphoribosylglycinamide + 5,10-Methenyltetrahydrofolate + H2O <=> 5'-Phosphoribosyl-N-formylglycinamide + Tetrahydrofolate (R04326, EC 2.1.2.2). Catalysed by phosphoribosylglycinamide formyltransferase 1: STND_0031.
- Folate <=> Tetrahydrofolate. Tetrahydrofolate + 2 NADP+ <=> Folate + 2 NADPH + 2 H+ (R00940, EC 1.5.1.3). Catalysed by dihydrofolate reductase: STND_0579.
- Dihydrofolate <=> Folate. Dihydrofolate + NADP+ <=> Folate + NADPH + H+ (R02236, EC 1.5.1.3). Catalysed by dihydrofolate reductase: STND_0579.
- L-Methionine <=> Methanethiol. O-Acetyl-L-homoserine + Methanethiol <=> L-Methionine + Acetate (R00651, EC 2.5.1.49). Catalysed by O-acetylhomoserine (thiol)-lyase: STND_0945.
- Thiosulfate <=> Sulfite. Thiosulfate + Cyanide ion <=> Sulfite + Thiocyanate (R01931, EC 2.8.1.1). Catalysed by thiosulfate sulfurtransferase: STND_0879.
- Adenosine <=> Adenine. Adenosine + Orthophosphate <=> Adenine + alpha-D-Ribose 1-phosphate (R01561, EC 2.4.2.1). Catalysed by purine-nucleoside phosphorylase: STND_1040; purine-nucleoside phosphorylase: STND_1035.
- AMP <=> Adenine. AMP + Diphosphate <=> Adenine + 5-Phospho-alpha-D-ribose 1-diphosphate (R00190, EC 2.4.2.7). Catalysed by adenine phosphoribosyltransferase: STND_1160.
- dATP <=> dADP. dATP + Pyruvate <=> dADP + Phosphoenolpyruvate (R01138, EC 2.7.1.40). Catalysed by pyruvate kinase: STND_1132.
- dADP <=> dAMP. ATP + dAMP <=> ADP + dADP (R01547, EC 2.7.4.3). Catalysed by adenylate kinase: STND_1864.
- Deoxyadenosine <=> Deoxyinosine. Deoxyadenosine + H2O <=> Deoxyinosine + Ammonia (R02556, EC 3.5.4.4). Catalysed by adenosine deaminase: STND_0738.
- Deoxyadenosine <=> Adenine. Deoxyadenosine + Orthophosphate <=> Adenine + 2-Deoxy-D-ribose 1-phosphate (R02557, EC 2.4.2.1). Catalysed by purine-nucleoside phosphorylase: STND_1040; purine-nucleoside phosphorylase: STND_1035.
- ATP <=> dATP. ATP + Formate <=> dATP + CO2 + H2O (R11634, EC 1.1.98.6). Catalysed by ribonucleoside-triphosphate reductase (formate): STND_1908.
- L-Methionine <=> L-Methionine S-oxide. L-Methionine + Thioredoxin disulfide + H2O <=> L-Methionine S-oxide + Thioredoxin (R02025, EC 1.8.4.14). Catalysed by L-methionine (R)-S-oxide reductase: STND_1102.
- 1-(5'-Phosphoribosyl)-5-amino-4-imidazolecarboxamide <=> 5-Amino-4-imidazolecarboxyamide. 1-(5'-Phosphoribosyl)-5-amino-4-imidazolecarboxamide + Diphosphate <=> 5-Amino-4-imidazolecarboxyamide + 5-Phospho-alpha-D-ribose 1-diphosphate (R04378, EC 2.4.2.7). Catalysed by adenine phosphoribosyltransferase: STND_1160.
- Hypoxanthine <=> Deoxyinosine. Deoxyinosine + Orthophosphate <=> Hypoxanthine + 2-Deoxy-D-ribose 1-phosphate (R02748, EC 2.4.2.1). Catalysed by purine-nucleoside phosphorylase: STND_1040; purine-nucleoside phosphorylase: STND_1035.
- IMP <=> Hypoxanthine. IMP + Diphosphate <=> Hypoxanthine + 5-Phospho-alpha-D-ribose 1-diphosphate (R01132, EC 2.4.2.8). Catalysed by hypoxanthine phosphoribosyltransferase: STND_0012.
- Dimethylallyl diphosphate <=> tRNA containing 6-isopentenyladenosine. Dimethylallyl diphosphate + tRNA adenine <=> Diphosphate + tRNA containing 6-isopentenyladenosine (R01122, EC 2.5.1.75). Catalysed by tRNA dimethylallyltransferase: STND_1103.
- 3-Methyl-2-oxobutanoic acid <=> L-Valine. L-Valine + Pyruvate <=> 3-Methyl-2-oxobutanoic acid + L-Alanine (R01215, EC 2.6.1.66). Catalysed by alanine-synthesizing transaminase: STND_1571.
- 2-Oxobutanoate <=> Propanoyl-CoA. 2-Oxobutanoate + CoA <=> Propanoyl-CoA + Formate (R06987, EC 2.3.1.54). Catalysed by formate C-acetyltransferase: STND_1594.
- D-Fructose <=> D-Fructose 6-phosphate. ATP + D-Fructose <=> ADP + D-Fructose 6-phosphate (R00760, EC 2.7.1.4). Catalysed by fructokinase: STND_1669.
- D-Fructose 1-phosphate <=> Glycerone phosphate. D-Fructose 1-phosphate <=> Glycerone phosphate + D-Glyceraldehyde (R02568, EC 4.1.2.13). Catalysed by fructose-bisphosphate aldolase, class II: STND_1852.
- D-Fructose 1-phosphate <=> D-Fructose 1,6-bisphosphate. ATP + D-Fructose 1-phosphate <=> ADP + D-Fructose 1,6-bisphosphate (R13203, EC 2.7.1.56). Catalysed by 1-phosphofructokinase: STND_0403.
- D-Mannose <=> D-Mannose 6-phosphate. Protein N(pi)-phospho-L-histidine + D-Mannose <=> Protein histidine + D-Mannose 6-phosphate (R02630, EC 2.7.1.191). Catalysed by mannose PTS system EIIAB component: STND_0323; mannose PTS system EIIC component: STND_0322; mannose PTS system EIID component: STND_0321.
- D-Fructose <=> D-Fructose 1-phosphate. Protein N(pi)-phospho-L-histidine + D-Fructose <=> Protein histidine + D-Fructose 1-phosphate (R03232, EC 2.7.1.202). Catalysed by fructose PTS system EIIBC or EIIC component: STND_0404.
- alpha-D-Glucose <=> beta-D-Glucose (R01602, EC 5.1.3.3). Catalysed by aldose 1-epimerase: STND_1334.
- beta-D-Glucose <=> beta-D-Glucose 6-phosphate. ATP + beta-D-Glucose <=> ADP + beta-D-Glucose 6-phosphate (R01600, EC 2.7.1.2). Catalysed by glucokinase: STND_0717.
- alpha-D-Glucose 6-phosphate <=> alpha-D-Glucose. Protein N(pi)-phospho-L-histidine + D-Glucose <=> Protein histidine + alpha-D-Glucose 6-phosphate (R02738, EC 2.7.1.199). Catalysed by sugar PTS system EIIA component: STND_0193.
- CMP <=> Cytidine. CMP + H2O <=> Cytidine + Orthophosphate (R00511, EC 3.1.3.-). Catalysed by pyrimidine 5'-nucleotidase: STND_1253.
- Cytidine <=> Uridine. Cytidine + H2O <=> Uridine + Ammonia (R01878, EC 3.5.4.5). Catalysed by cytidine deaminase: STND_0795.
- CMP <=> Cytidine. ATP + Cytidine <=> ADP + CMP (R00513, EC 2.7.1.48). Catalysed by uridine kinase: STND_1209.
- CMP <=> Cytidine. UTP + Cytidine <=> UDP + CMP (R00516). Catalysed by uridine kinase: STND_1209.
- CMP <=> Cytidine. GTP + Cytidine <=> GDP + CMP (R00517, EC 2.7.1.48). Catalysed by uridine kinase: STND_1209.
- CMP <=> Cytidine. dATP + Cytidine <=> dADP + CMP (R01548). Catalysed by uridine kinase: STND_1209.
- CMP <=> Cytidine. dGTP + Cytidine <=> dGDP + CMP (R02091). Catalysed by uridine kinase: STND_1209.
- CMP <=> Cytidine. dCTP + Cytidine <=> dCDP + CMP (R02371). Catalysed by uridine kinase: STND_1209.
- CMP <=> Cytidine. dUTP + Cytidine <=> dUDP + CMP (R02372). Catalysed by uridine kinase: STND_1209.
- CDP <=> CMP. ATP + CMP <=> ADP + CDP (R00512, EC 2.7.4.25). Catalysed by CMP/dCMP kinase: STND_1053.
- dUDP <=> dUMP. ATP + dUMP <=> ADP + dUDP (R02098, EC 2.7.4.9). Catalysed by dTMP kinase: STND_0486.
- dUMP <=> dCMP. dCMP + H2O <=> dUMP + Ammonia (R01663, EC 3.5.4.12). Catalysed by dCMP deaminase: STND_1676.
- dUTP <=> UTP. UTP + Formate <=> dUTP + CO2 + H2O (R11635, EC 1.1.98.6). Catalysed by ribonucleoside-triphosphate reductase (formate): STND_1908.
- CTP <=> dCTP. CTP + Formate <=> dCTP + CO2 + H2O (R11636, EC 1.1.98.6). Catalysed by ribonucleoside-triphosphate reductase (formate): STND_1908.
- L-Serine <=> 5,10-Methylenetetrahydromethanopterin. L-Serine + 5,6,7,8-Tetrahydromethanopterin <=> 5,10-Methylenetetrahydromethanopterin + Glycine + H2O (R09099, EC 2.1.2.1). Catalysed by glycine hydroxymethyltransferase: STND_0743.
- Hydroxyproline <=> L-1-Pyrroline-3-hydroxy-5-carboxylate. Hydroxyproline + NAD+ <=> L-1-Pyrroline-3-hydroxy-5-carboxylate + NADH + H+ (R03291, EC 1.5.1.2). Catalysed by pyrroline-5-carboxylate reductase: STND_1790.
- Hydroxyproline <=> L-1-Pyrroline-3-hydroxy-5-carboxylate. Hydroxyproline + NADP+ <=> L-1-Pyrroline-3-hydroxy-5-carboxylate + NADPH + H+ (R03293, EC 1.5.1.2). Catalysed by pyrroline-5-carboxylate reductase: STND_1790.
- alpha-D-Ribose 1-phosphate <=> D-Ribose 5-phosphate (R01057, EC 5.4.2.2, 5.4.2.7). Catalysed by phosphoglucomutase: STND_0778; phosphopentomutase: STND_1042.
- UMP <=> Uridine. UMP + H2O <=> Uridine + Orthophosphate (R00963, EC 3.1.3.-). Catalysed by pyrimidine 5'-nucleotidase: STND_1253.
- UMP <=> Uracil. UMP + Diphosphate <=> Uracil + 5-Phospho-alpha-D-ribose 1-diphosphate (R00966, EC 2.4.2.9). Catalysed by uracil phosphoribosyltransferase: STND_0348; pyrimidine operon attenuation protein / uracil phosphoribosyltransferase: STND_0520.
- UMP <=> Uridine. UTP + Uridine <=> UDP + UMP (R00967). Catalysed by uridine kinase: STND_1209.
- UMP <=> Uridine. GTP + Uridine <=> GDP + UMP (R00968, EC 2.7.1.48). Catalysed by uridine kinase: STND_1209.
- UMP <=> Uridine. ITP + Uridine <=> IDP + UMP (R00970). Catalysed by uridine kinase: STND_1209.
- UMP <=> Uridine. dGTP + Uridine <=> dGDP + UMP (R01880). Catalysed by uridine kinase: STND_1209.
- UMP <=> Uridine. dTTP + Uridine <=> dTDP + UMP (R02097). Catalysed by uridine kinase: STND_1209.
- UMP <=> Uridine. dCTP + Uridine <=> dCDP + UMP (R02327). Catalysed by uridine kinase: STND_1209.
- UMP <=> Uridine. dUTP + Uridine <=> dUDP + UMP (R02332). Catalysed by uridine kinase: STND_1209.
- Thiamin diphosphate <=> Thiamin monophosphate. Thiamin diphosphate + H2O <=> Thiamin monophosphate + Orthophosphate (R00615, EC 3.6.1.-). Catalysed by ribosome biogenesis GTPase / thiamine phosphate phosphatase: STND_1734.
- Thiamin diphosphate <=> Thiamin triphosphate. Thiamin diphosphate + ADP <=> Thiamin triphosphate + AMP (R11319, EC 2.7.4.3). Catalysed by adenylate kinase: STND_1864.
- Inositol 1-phosphate <=> myo-Inositol. Inositol 1-phosphate + H2O <=> myo-Inositol + Orthophosphate (R01185, EC 3.1.3.25). Catalysed by myo-inositol-1(or 4)-monophosphatase: STND_0956.
- L-Homocysteine <=> L-Methionine. S-Methyl-L-methionine + L-Homocysteine <=> 2 L-Methionine (R11063, EC 2.1.1.10). Catalysed by homocysteine S-methyltransferase: STND_0584.
- UDP-N-acetylmuramoyl-L-alanyl-gamma-D-glutamyl-meso-2,6-diaminopimelate <=> UDP-N-acetylmuramoyl-L-alanyl-D-glutamyl-6-carboxy-L-lysyl-D-alanyl-D-alanine. ATP + UDP-N-acetylmuramoyl-L-alanyl-gamma-D-glutamyl-meso-2,6-diaminopimelate + D-Alanyl-D-alanine <=> ADP + Orthophosphate + UDP-N-acetylmuramoyl-L-alanyl-D-glutamyl-6-carboxy-L-lysyl-D-alanyl-D-alanine (R04617, EC 6.3.2.10). Catalysed by UDP-N-acetylmuramoyl-tripeptide--D-alanyl-D-alanine ligase: STND_1510.
